biotin biosynthesis I in Peptococcaceae bacterium CEB3
Subsystem of 999898.0 (lanl/friendlyNets), a genome-scale metabolic model of Peptococcaceae bacterium CEB3. It holds 10 reactions and 3 genes.
The model file names no subsystems; reactions are grouped by the subsystem or pathway that their identifiers have in BiGG, VMH, KEGG or MetaCyc, so a group may be only a fragment of its pathway.

reaction | equation | compartment | EC | gene rule | PMID
rxn41452_c0 | S-Adenosyl-L-methionine + Malonyl-acyl-carrierprotein- -> S-Adenosyl-homocysteine + Malonyl-acp-methyl-ester | cytosol | 2.1.1.197 | - | -
rxn47768_c0: 3-oxo-glutaryl-[acp] methyl ester synthase | Malonyl-acp-methyl-ester + Malonyl-acyl-carrierprotein- <-> CO2 + ACP + 3-Ketoglutaryl-ACP-methyl-ester | cytosol | - | WP_047829618.1 | -
rxn21857_c0: 3-oxo-glutaryl-[acp] methyl ester reductase | 3-Ketoglutaryl-ACP-methyl-ester + NADPH + H+ <-> 3-Hydroxyglutaryl-ACP-methyl-ester + NADP | cytosol | 1.1.1.100 | WP_047829615.1 | -
rxn21858_c0: RXN-11477 | 3-Hydroxyglutaryl-ACP-methyl-ester -> Enoylglutaryl-ACP-methyl-esters + H2O | cytosol | 4.2.1.59 | WP_047831139.1 | -
rxn21859_c0: RXN-11478 | NADPH + H+ + Enoylglutaryl-ACP-methyl-esters -> Glutaryl-ACP-methyl-esters + NADP | cytosol | 1.3.1.10 | - | -
rxn21860_c0: RXN-11479 | Malonyl-acyl-carrierprotein- + Glutaryl-ACP-methyl-esters -> CO2 + ACP + 3-Ketopimeloyl-ACP-methyl-esters | cytosol | 2.3.1.41 | - | -
rxn21861_c0: 3-oxo-pimeloyl-[acp] methyl ester reductase | 3-Ketopimeloyl-ACP-methyl-esters + NADPH + H+ <-> NADP + 3-hydroxypimeloyl-ACP-methyl-esters | cytosol | 1.1.1.100 | WP_047829615.1 | -
rxn21862_c0: RXN-11481 | 3-hydroxypimeloyl-ACP-methyl-esters -> Enoylpimeloyl-ACP-methyl-esters + H2O | cytosol | 4.2.1.59 | WP_047831139.1 | -
rxn21863_c0: RXN-11482 | NADPH + H+ + Enoylpimeloyl-ACP-methyl-esters -> NADP + O-[S-(6-methoxycarbonylhexanoyl)pantetheine-4'-phosphoryl]-L-serine(1-) residue | cytosol | 1.3.1.10 | - | -
rxn17731_c0: biotin synthase | 2 S-Adenosyl-L-methionine + L-Cysteine + Dethiobiotin -> L-Alanine + 2 L-Methionine + BIOT + 2 5'-Deoxyadenosine | cytosol | 2.8.1.6 | - | -